One subsystem of AGORA2 Escherichia coli BCE008 MS 13, a genome-scale metabolic model of Escherichia coli BCE008 MS 13, version 2.01: 28 reactions and 37 genes.

- L-homoserine + Succinyl-CoA -> Coenzyme A + O-Succinyl-L-homoserine in the cytosol. homoserine O-succinyltransferase (EC 2.3.1.46), encoded by 1116471.3.4925.peg.
- L-cysteine + O-Succinyl-L-homoserine <-> L-cystathionine + proton + Succinate in the cytosol. O-succinylhomoserine lyase reversible (EC 4.2.99.9), encoded by ECBCE008MS13_RS01725 or WP_001295694.1.
- L-cystathionine + Water -> L-homocysteine + Ammonium + Pyruvate in the cytosol. cystathionine b-lyase (EC 4.4.1.8), encoded by 1116471.3.3780_18.peg.
- L-homocysteine + L-serine -> L-cystathionine + Water in the cytosol. Cystathionine Beta-Synthase (EC 4.2.1.22), encoded by 1116471.3.2879_7.peg or 1116471.3.2885_5.peg.
- 5-Methyltetrahydrofolate + L-homocysteine -> proton + L-methionine + 5,6,7,8-Tetrahydrofolate in the cytosol. Methionine Synthase (EC 2.1.1.13), encoded by 1116471.3.4932.peg.
- ATP + Water + L-methionine -> S-Adenosyl-L-methionine + hydrogenphosphate + Diphosphate in the cytosol. Methionine Adenosyltransferase (EC 2.5.1.6), encoded by ECBCE008MS13_RS06935.
- 5 Methyltetrahydropteroyltri L glutamate + S-Adenosyl-L-homocysteine + proton <-> S-Adenosyl-L-methionine + Tetrahydropteroyltri L glutamate in the cytosol. Methyltransferase (EC 2.1.1.-), encoded by ECBCE008MS13_RS02295 or WP_000153967.1.
- S-Adenosyl-L-methionine + (S)-Coclaurine <-> S-Adenosyl-L-homocysteine + proton + (S)-N-Methylcoclaurine in the cytosol. S-adenosyl-L-methionine:(S)-coclaurine-N-methyltransferase, encoded by ECBCE008MS13_RS15140 or WP_001409682.1.
- S-Adenosyl-L-homocysteine + Water <-> Adenine + S-Ribosyl-L-homocysteine in the cytosol. S-adenosylhomocysteine nucleosidase reversible (EC 3.2.2.9), encoded by ECBCE008MS13_RS21920 and ECBCE008MS13_RS21920.
- S-Ribosyl-L-homocysteine -> 4,5-dihydroxy-2,3-pentanedione + L-homocysteine in the cytosol. S-ribosylhomocysteine cleavage enzyme (EC 4.4.1.21), encoded by ECBCE008MS13_RS08215 or WP_001130211.1.
- 5 Methyltetrahydropteroyltri L glutamate + L-homocysteine -> L-methionine + Tetrahydropteroyltri L glutamate in the cytosol. 5 methyltetrahydropteroyltriglutamate homocysteine S methyltransferase (EC 2.1.1.14), encoded by 1116471.3.4729_18.peg.
- Water + L-methionine -> 2-Oxobutanoate + Methanethiol + Ammonium in the cytosol. methionine g lyase (EC 4.4.1.11), encoded by ECBCE008MS13_RS12795.
- Water + O-Succinyl-L-homoserine <-> 2-Oxobutanoate + proton + Ammonium + Succinate in the cytosol. O-succinylhomoserine lyase (elimination), reversible (EC 4.2.99.9), encoded by WP_001295694.1 or ECBCE008MS13_RS01725.
- L-methionine <-> 2-Aminobut-2-enoate + Methanethiol in the cytosol. L-methionine methanethiol-lyase, encoded by ECBCE008MS13_RS12795.
- L-Methionine Sulfoxide + Reduced thioredoxin <-> Water + L-methionine + Oxidized thioredoxin in the cytosol. L-methionine-S-oxide reductase, reversible (EC 1.8.4.13, 1.8.4.14), encoded by ECBCE008MS13_RS00305.
- O-Acetyl-L-serine + Reduced thioredoxin + thiosulfate(2-) <-> Acetate + L-cysteine + proton + Sulfite + Oxidized thioredoxin in the cytosol. cysteine synthase (Thiosulfate) (EC 2.5.1.47), encoded by ECBCE008MS13_RS10530.
- L-cysteine + Water -> Hydrogen sulfide + Ammonium + Pyruvate in the cytosol. Cysteine Desulfhydrase (EC 4.4.1.1), encoded by ECBCE008MS13_RS06575 or WP_001411264.1.
- O-Acetyl-L-serine + Hydrogen sulfide -> Acetate + L-cysteine + proton in the cytosol. cysteine synthase (EC 2.5.1.47), encoded by 1116471.3.2879_7.peg or 1116471.3.2885_5.peg.
- O-Acetyl-L-homoserine + L-cysteine -> Acetate + L-cystathionine + proton in the cytosol. O-Acetyl-L-homoserine succinate-lyase (adding cysteine) (EC 2.5.1.48), encoded by 1116471.3.4855.peg.
- 3-Sulfolactate <-> proton + Pyruvate + Sulfite in the cytosol. 3-sulfolactate bisulfite-lyase, encoded by ECBCE008MS13_RS14535 or WP_001237796.1.
- 3-mercaptopyruvate + Sulfite -> Pyruvate + thiosulfate(2-) in the cytosol. 3-Mercaptopyruvate:Cyanide Sulfurtransferase (EC 2.8.1.2), encoded by ECBCE008MS13_RS19305 or WP_000951213.1.
- 3 S-Adenosyl-L-methionine <-> 3 5-Methylthioadenosine + 4 proton + Nicotianamine in the cytosol. S-adenosyl-L-methionine:S-adenosyl-L-methionine 3-amino-3-carboxypropyltransferase, encoded by ECBCE008MS13_RS10530.
- 3-Mercaptolactate + Nicotinamide adenine dinucleotide <-> proton + 3-mercaptopyruvate + Nicotinamide adenine dinucleotide - reduced in the cytosol. 3-Mercaptolactate:NAD+ Oxidoreductase (EC 1.1.1.27), encoded by ECBCE008MS13_RS03685.
- hydrogen cyanide + 3-mercaptopyruvate -> proton + Pyruvate + thiocyanate in the cytosol. 3-Mercaptopyruvate Sulfurtransferase (EC 2.8.1.2), encoded by ECBCE008MS13_RS19305 or WP_000951213.1.
- Phosphoadenosine phosphosulfate + Reduced thioredoxin -> 2 proton + adenosine 3,5-bismonophosphate(4-) + Sulfite + Oxidized thioredoxin in the cytosol. RE3009C, encoded by (unknown gene and ECBCE008MS13_RS07805) or (WP_000213028.1 or WP_000526505.1).
- Acetyl-CoA + L-serine -> O-Acetyl-L-serine + Coenzyme A in the cytosol. Serine acetyltransferase (EC 2.3.1.30), encoded by 1116471.3.4428_1.peg or 1116471.3.474_4.peg.
- 2-keto-4-methylthiobutyrate + L-glutamate -> 2-Oxoglutarate + L-methionine in the cytosol. 2-keto-4-methylthiobutyrate transamination (EC 2.6.1.5, 2.6.1.57), encoded by ECBCE008MS13_RS20215.
- L-serine -> Ammonium + Pyruvate in the cytosol. L-Serine Ammonia-Lyase Ec:4.3.1.17, encoded by WP_000624298.1 or ((ECBCE008MS13_RS06085 or ECBCE008MS13_RS13490 or ECBCE008MS13_RS07630) and (ECBCE008MS13_RS06085 or ECBCE008MS13_RS07630 or ECBCE008MS13_RS13490)).

Subsystem: Methionine and cysteine metabolism